Pathway: Sulfur metabolism - Yersinia pseudotuberculosis IP 32953 (serotype I)
KEGG pathway yps00920
Organism: Yersinia pseudotuberculosis IP 32953 (serotype I) (Prokaryotes > Bacteria > Enterobacteria > Yersinia)
Projected from a reference pathway through KEGG orthologs, so not all of it need apply to this organism.
Class: Metabolism > Energy metabolism

[Assimilatory sulfate reduction, sulfate => H2S (module M00176, complete in this genome)]
1) Sulfate <=> Adenylyl sulfate. ATP + Sulfate <=> Diphosphate + Adenylyl sulfate (R00529, EC 2.7.7.4). Catalysed by sulfate adenylyltransferase subunit 1: cysN (YPTB0766); sulfate adenylyltransferase subunit 2: cysD (YPTB0765).
2) Adenylyl sulfate => 3'-Phosphoadenylyl sulfate. ATP + Adenylyl sulfate <=> ADP + 3'-Phosphoadenylyl sulfate (R00509, EC 2.7.1.25). Catalysed by adenylylsulfate kinase: cysC (YPTB0767).
3) 3'-Phosphoadenylyl sulfate => Sulfite. Thioredoxin + 3'-Phosphoadenylyl sulfate <=> Thioredoxin disulfide + Sulfite + Adenosine 3',5'-bisphosphate (R02021, EC 1.8.4.8). Catalysed by phosphoadenosine phosphosulfate reductase: cysH (YPTB0761).
4) Sulfite <=> Hydrogen sulfide. Hydrogen sulfide + 3 NADP+ + 3 H2O <=> Sulfite + 3 NADPH + 3 H+ (R00858, EC 1.8.1.2). Catalysed by sulfite reductase (NADPH) flavoprotein alpha-component: cysJ (YPTB0759); sulfite reductase (NADPH) hemoprotein beta-component: cysI (YPTB0760).

[Cysteine biosynthesis, serine => cysteine (module M00021, complete in this genome)]
1) L-Serine => O-Acetyl-L-serine. L-Serine + Acetyl-CoA <=> O-Acetyl-L-serine + CoA (R00586, EC 2.3.1.30). Catalysed by serine O-acetyltransferase: cysE (YPTB0066).
2) O-Acetyl-L-serine + Hydrogen sulfide => L-Cysteine. O-Acetyl-L-serine + Hydrogen sulfide <=> L-Cysteine + Acetate (R00897, EC 2.5.1.47). Catalysed by cysteine synthase: YPTB0969, cysK (YPTB2714).

[Further reactions]
* 3'-Phosphoadenylyl sulfate => Adenylyl sulfate. 3'-Phosphoadenylyl sulfate + H2O <=> Adenylyl sulfate + Orthophosphate (R00508, EC 3.1.3.7). Catalysed by 3'(2'), 5'-bisphosphate nucleotidase: cysQ (YPTB0447).
* O-Succinyl-L-homoserine + Hydrogen sulfide => Succinate + L-Homocysteine. O-Succinyl-L-homoserine + Hydrogen sulfide <=> L-Homocysteine + Succinate (R01288, EC 2.5.1.48). Catalysed by cystathionine gamma-synthase: metB (YPTB0105).
* Dimethyl sulfoxide => Dimethyl sulfide. Dimethyl sulfide + Menaquinone + H2O <=> Dimethyl sulfoxide + Menaquinol (R09501, EC 1.8.5.3). Catalysed by anaerobic dimethyl sulfoxide reductase subunit A: dmsA (YPTB0805), dmsA (YPTB2688); anaerobic dimethyl sulfoxide reductase subunit B: dmsB (YPTB0806), dmsB (YPTB2689); anaerobic dimethyl sulfoxide reductase subunit C: dmsC (YPTB0807).
* Thiosulfate => Sulfite. Thiosulfate + Cyanide ion <=> Sulfite + Thiocyanate (R01931, EC 2.8.1.1). Catalysed by thiosulfate/3-mercaptopyruvate sulfurtransferase: YPTB1235; thiosulfate sulfurtransferase: YPTB3777.
* L-Homoserine => O-Succinyl-L-homoserine. Succinyl-CoA + L-Homoserine <=> CoA + O-Succinyl-L-homoserine (R01777, EC 2.3.1.46). Catalysed by homoserine O-succinyltransferase/O-acetyltransferase: metA (YPTB3658).
* Taurine => Sulfite. Taurine + 2-Oxoglutarate + Oxygen <=> Sulfite + Aminoacetaldehyde + Succinate + CO2 (R05320, EC 1.14.11.17). Catalysed by taurine dioxygenase: tauD (YPTB3719).
* Alkanesulfonate => Sulfite. Alkanesulfonate + Reduced FMN + Oxygen <=> Aldehyde + FMN + Sulfite + H2O (R07210, EC 1.14.14.5). Catalysed by FMN reductase: ssuE (YPTB3606); alkanesulfonate monooxygenase: ssuD (YPTB3604).
* Methanesulfonic acid => Sulfite. Methanesulfonic acid + Reduced FMN + Oxygen <=> FMN + Sulfite + H2O + Formaldehyde (R10206, EC 1.14.14.34, 1.14.14.5). Catalysed by FMN reductase: ssuE; alkanesulfonate monooxygenase: ssuD.

[Other genes on the map]
* cysP (YPTB2735): ABC transporter, periplasmic thiosulfate-binding protein CysP [K02048]
* sbp1 (YPTB0075): ABC type periplasmic sulfate-binding protein [K23163]
* cysT (YPTB2734): ABC sulfate transporter, permease subunit CysT [K02046]
* cysW (YPTB2733): ABC sulfate transporter, permease subunit CysW [K02047]
* cysA (YPTB2732): ABC sulfate transporter, ATP-binding subunit CysA [K02045; EC 7.3.2.3]
* tauA (YPTB3722): ABC transporter, periplasmic taurine-binding protein [K15551]
* tauC (YPTB3720): ABC taurine transporter, permease subunit [K15552]
* tauB (YPTB3721): ABC taurine transporter, ATP-binding subunit [K10831; EC 7.6.2.7]
* ssuA (YPTB3605): ABC transporter, aliphatic sulfonates binding protein [K15553]
* ssuC (YPTB3603): ABC aliphatic sulfonates transporter, permease subunit [K15554]
* ssuB (YPTB3602): ABC aliphatic sulfonates transporter, ATP-binding subunit [K15555; EC 7.6.2.14]

[Modules complete in this genome]
* Cysteine biosynthesis, serine => cysteine (M00021)
* Assimilatory sulfate reduction, sulfate => H2S (M00176)
